1896974.0 (lanl/friendlyNets): D-Glutamine and D-glutamate metabolism
Organism: Bacteroides sp. 43_108
3 reactions and 3 genes.
The model file names no subsystems; reactions are grouped by the subsystem or pathway that their identifiers have in BiGG, VMH, KEGG or MetaCyc, so a group may be only a fragment of its pathway.

reaction | equation | compartment | EC | gene rule | PMID
UDP-N-acetylmuramate:L-alanine ligase (ADP-forming) | UDP-MurNAc + ATP + L-Alanine → UDP-N-acetylmuramoyl-L-alanine + ADP + Phosphate + H+ | cytosol | 6.3.2.8 | OKZ20254.1 | -
UDP-N-acetylmuramoyl-L-alanine:D-glutamate ligase(ADP-forming) | D-Glutamate + ATP + UDP-N-acetylmuramoyl-L-alanine → ADP + Phosphate + H+ + UDP-N-acetylmuramoyl-L-alanyl-D-glutamate | cytosol | 6.3.2.9 | OKZ20251.1 | -
glutamate racemase | L-Glutamate ⇌ D-Glutamate | cytosol | 5.1.1.3 | OKZ19678.1 | -

Genes: OKZ20254.1, OKZ20251.1, OKZ19678.1